One subsystem of KBase model GCF_001586215.1, a genome-scale metabolic model of Corynebacterium simulans: 4 reactions and 5 genes.
The model file names no subsystems; reactions are grouped by the subsystem or pathway that their identifiers have in BiGG, VMH, KEGG or MetaCyc, so a group may be only a fragment of its pathway.

- CoA + 2-Oxobutyrate ⇌ Formate + Propionyl-CoA in the cytosol. propanoyl-CoA:formate C-propanoyltransferase (EC 2.3.1.-, 2.3.1.54), encoded by WM42_RS09315 and WM42_RS09310.
- Phosphate + Propionyl-CoA ⇌ CoA + Propionyl phosphate in the cytosol. propanoyl-CoA:phosphate propanoyltransferase (EC 2.3.1.-, 2.3.1.222, 2.3.1.8), encoded by WM42_RS08270.
- ATP + Propionate ⇌ ADP + Propionyl phosphate in the cytosol. ATP:propanoate phosphotransferase (EC 2.7.2.1, 2.7.2.15), encoded by WM42_RS08275.
- Methylisocitrate ⇌ H2O + cis-2-Methylaconitate in the cytosol. (2S,3R)-3-Hydroxybutane-1,2,3-tricarboxylate hydro-lyase (EC 4.2.1.99), encoded by WM42_RS00545.

Genes: WM42_RS09315, WM42_RS09310, WM42_RS08270, WM42_RS08275, WM42_RS00545

Subsystem: Propanoate metabolism